Microbial metabolism in diverse environments - Streptomyces glaucescens (part 2 of 2)
KEGG pathway sgu01120
Organism: Streptomyces glaucescens (Prokaryotes > Bacteria > Actinomycetota > Streptomyces)
Genes are placed on KEGG's reference pathway by orthology. The organism may not use every step.

## Further reactions
- Oxaloacetate <=> Phosphoenolpyruvate. ITP + Oxaloacetate <=> IDP + Phosphoenolpyruvate + CO2 (R00726, EC 4.1.1.32). Catalysed by phosphoenolpyruvate carboxykinase (GTP): pckG.
- Adipate semialdehyde <=> Adipate. Adipate semialdehyde + NADP+ + H2O <=> Adipate + NADPH + H+ (R05099, EC 1.2.1.4). Catalysed by NADP-dependent aldehyde dehydrogenase: SGLAU_08360.
- L-Glutamate <=> L-Glutamine. 2 L-Glutamate + NADP+ <=> L-Glutamine + 2-Oxoglutarate + NADPH + H+ (R00114, EC 1.4.1.13). Catalysed by glutamate synthase (NADPH) large chain: gltB; glutamate synthase (NADPH) small chain: gltD1, gltD2.
- L-Glutamate <=> 2-Oxoglutarate. L-Glutamate + NAD+ + H2O <=> 2-Oxoglutarate + Ammonia + NADH + H+ (R00243, EC 1.4.1.2). Catalysed by glutamate dehydrogenase: gdhB (SGLAU_13610).
- 2-Oxoglutarate <=> Succinyl-CoA. 2-Oxoglutarate + CoA + NAD+ <=> Succinyl-CoA + CO2 + NADH + H+ (R08549, EC 1.2.1.105). Catalysed by dihydrolipoyl dehydrogenase: SGLAU_09950, lpdC; multifunctional 2-oxoglutarate metabolism enzyme: kgd (SGLAU_22740).
- 4-Aminobutanoate <=> Succinate semialdehyde. 4-Aminobutanoate + 2-Oxoglutarate <=> Succinate semialdehyde + L-Glutamate (R01648, EC 2.6.1.19). Catalysed by 4-aminobutyrate aminotransferase: SGLAU_27090; 4-aminobutyrate aminotransferase / (S)-3-amino-2-methylpropionate transaminase / 5-aminovalerate transaminase: gabT.
- L-Glutamate <=> L-Glutamyl-tRNA(Glu). tRNA(Glu) + L-Glutamate + ATP <=> L-Glutamyl-tRNA(Glu) + Diphosphate + AMP (R05578, EC 6.1.1.17). Catalysed by glutamyl-tRNA synthetase: gltX (SGLAU_23870).
- L-Glutamyl-tRNA(Glu) <=> (S)-4-Amino-5-oxopentanoate. L-Glutamyl-tRNA(Glu) + NADPH + H+ <=> (S)-4-Amino-5-oxopentanoate + tRNA(Glu) + NADP+ (R04109, EC 1.2.1.70). Catalysed by glutamyl-tRNA reductase: hemA (SGLAU_19165).
- (S)-4-Amino-5-oxopentanoate <=> 5-Aminolevulinate. 5-Aminolevulinate <=> (S)-4-Amino-5-oxopentanoate (R02272, EC 5.4.3.8). Catalysed by glutamate-1-semialdehyde 2,1-aminomutase: hemL (SGLAU_19410).
- 5-Aminolevulinate <=> Porphobilinogen. 2 5-Aminolevulinate <=> Porphobilinogen + 2 H2O (R00036, EC 4.2.1.24). Catalysed by porphobilinogen synthase: hemB (SGLAU_19195).
- Porphobilinogen <=> Hydroxymethylbilane. 4 Porphobilinogen + H2O <=> Hydroxymethylbilane + 4 Ammonia (R00084, EC 2.5.1.61). Catalysed by hydroxymethylbilane synthase: hemC2 (SGLAU_02490), hemC1 (SGLAU_19170).
- Hydroxymethylbilane <=> Uroporphyrinogen III. Hydroxymethylbilane <=> Uroporphyrinogen III + H2O (R03165, EC 4.2.1.75). Catalysed by uroporphyrinogen-III synthase: SGLAU_13395; uroporphyrinogen III methyltransferase / synthase: SGLAU_19175.
- Uroporphyrinogen III <=> Precorrin 2. 2 S-Adenosyl-L-methionine + Uroporphyrinogen III <=> 2 S-Adenosyl-L-homocysteine + Precorrin 2 (R03194, EC 2.1.1.107). Catalysed by uroporphyrin-III C-methyltransferase / precorrin-2 dehydrogenase / sirohydrochlorin ferrochelatase: SGLAU_06355; uroporphyrinogen III methyltransferase / synthase: SGLAU_19175.
- Precorrin 2 <=> Sirohydrochlorin. Precorrin 2 + NAD+ <=> Sirohydrochlorin + NADH + H+ (R03947, EC 1.3.1.76). Catalysed by uroporphyrin-III C-methyltransferase / precorrin-2 dehydrogenase / sirohydrochlorin ferrochelatase: SGLAU_06355.
- 3-Phospho-D-glycerate <=> 3-Phosphonooxypyruvate. 3-Phospho-D-glycerate + NAD+ <=> 3-Phosphonooxypyruvate + NADH + H+ (R01513, EC 1.1.1.95). Catalysed by D-3-phosphoglycerate dehydrogenase / 2-oxoglutarate reductase: serA (SGLAU_23690).
- D-Fructose 6-phosphate <=> D-Fructose 1,6-bisphosphate. Diphosphate + D-Fructose 6-phosphate <=> Orthophosphate + D-Fructose 1,6-bisphosphate (R00764, EC 2.7.1.90). Catalysed by ATP-dependent phosphofructokinase / diphosphate-dependent phosphofructokinase: pfkA3, pfkA2.
- D-Ribose 5-phosphate <=> 5-Phospho-alpha-D-ribose 1-diphosphate. ATP + D-Ribose 5-phosphate <=> AMP + 5-Phospho-alpha-D-ribose 1-diphosphate (R01049, EC 2.7.6.1). Catalysed by ribose-phosphate pyrophosphokinase: prs (SGLAU_14235).
- Hydrogen sulfide + O-Acetyl-L-serine <=> Acetate + L-Cysteine. O-Acetyl-L-serine + Hydrogen sulfide <=> L-Cysteine + Acetate (R00897, EC 2.5.1.47). Catalysed by cysteine synthase: SGLAU_03730.
- L-Serine <=> 5,10-Methylenetetrahydromethanopterin. L-Serine + 5,6,7,8-Tetrahydromethanopterin <=> 5,10-Methylenetetrahydromethanopterin + Glycine + H2O (R09099, EC 2.1.2.1). Catalysed by glycine hydroxymethyltransferase: glyA1, glyA2, glyA3.
- 2-Phospho-D-glycerate <=> 3-Phospho-D-glycerate (R01518, EC 5.4.2.11). Catalysed by 2,3-bisphosphoglycerate-dependent phosphoglycerate mutase: gpmA (SGLAU_15700).
- alpha-D-Glucose 6-phosphate <=> beta-D-Fructose 6-phosphate (R02740, EC 5.3.1.9). Catalysed by glucose-6-phosphate isomerase: pgi2, pgi1.
- Homogentisate <=> 4-Maleylacetoacetate. Homogentisate + Oxygen <=> 4-Maleylacetoacetate (R02519, EC 1.13.11.5). Catalysed by homogentisate 1,2-dioxygenase: hmgA (SGLAU_07515).
- Maleylpyruvate <=> 3-Fumarylpyruvate (R03868, EC 5.2.1.4). Catalysed by maleylpyruvate isomerase: SGLAU_08805.
- 4-Hydroxybenzoate <=> Phenol. 4-Hydroxybenzoate <=> Phenol + CO2 (R01238, EC 4.1.1.61). Catalysed by flavin prenyltransferase: SGLAU_19495.
- 4-Hydroxybenzoate <=> 3,4-Dihydroxybenzoate. 4-Hydroxybenzoate + Oxygen + NADPH + H+ <=> 3,4-Dihydroxybenzoate + NADP+ + H2O (R01298, EC 1.14.13.2). Catalysed by p-hydroxybenzoate 3-monooxygenase: SGLAU_05215.
- 3-Hydroxybenzoate <=> 2,5-Dihydroxybenzoate. 3-Hydroxybenzoate + Oxygen + NADH + H+ <=> 2,5-Dihydroxybenzoate + NAD+ + H2O (R02589, EC 1.14.13.24). Catalysed by 3-hydroxybenzoate 6-monooxygenase: xlnD1 (SGLAU_17245), xlnD2 (SGLAU_17380).
- Formaldehyde <=> Formate. Formaldehyde + NAD+ + H2O <=> Formate + NADH + H+ (R00604, EC 1.2.1.46). Catalysed by glutathione-independent formaldehyde dehydrogenase: SGLAU_14670.
- S-(Hydroxymethyl)glutathione <=> S-Formylglutathione. S-(Hydroxymethyl)glutathione + NAD+ <=> S-Formylglutathione + NADH + H+ (R06983, EC 1.1.1.284). Catalysed by S-(hydroxymethyl)glutathione dehydrogenase / alcohol dehydrogenase: SGLAU_07475.
- 3-Hydroxybenzaldehyde <=> 3-Hydroxybenzoate. 3-Hydroxybenzaldehyde + NAD+ + H2O <=> 3-Hydroxybenzoate + NADH + H+ (R07667, EC 1.2.1.28). Catalysed by benzaldehyde dehydrogenase (NAD): SGLAU_07175.
- 4-Cresol <=> 4-Hydroxybenzaldehyde. 4-Cresol + 4 Oxidized azurin + H2O <=> 4-Hydroxybenzaldehyde + 4 Reduced azurin + 4 H+ (R02675, EC 1.17.9.1). Catalysed by 4-cresol dehydrogenase (hydroxylating) flavoprotein subunit: SGLAU_25455.
- 4-Hydroxybenzaldehyde <=> 4-Hydroxybenzoate. 4-Hydroxybenzaldehyde + NAD+ + H2O <=> 4-Hydroxybenzoate + NADH + H+ (R01293, EC 1.2.1.28). Catalysed by benzaldehyde dehydrogenase (NAD): SGLAU_07175.
- D-Gluconic acid <=> 6-Phospho-D-gluconate. ATP + D-Gluconic acid <=> ADP + 6-Phospho-D-gluconate (R01737, EC 2.7.1.12). Catalysed by gluconokinase: SGLAU_07350.
- L-Aspartate 4-semialdehyde <=> (2S,4S)-4-Hydroxy-2,3,4,5-tetrahydrodipicolinate. L-Aspartate 4-semialdehyde + Pyruvate <=> (2S,4S)-4-Hydroxy-2,3,4,5-tetrahydrodipicolinate + H2O (R10147, EC 4.3.3.7). Catalysed by 4-hydroxy-tetrahydrodipicolinate synthase: SGLAU_00560, SGLAU_08470, dapA1 (SGLAU_08555), dapA2 (SGLAU_24725).
- L-2,4-Diaminobutanoate <=> 1,3-Diaminopropane. L-2,4-Diaminobutanoate <=> 1,3-Diaminopropane + CO2 (R07650, EC 4.1.1.86). Catalysed by L-2,4-diaminobutyrate decarboxylase: SGLAU_09130, SGLAU_12690.
- Ectoine <=> 5-Hydroxyectoine. Ectoine + 2-Oxoglutarate + Oxygen <=> 5-Hydroxyectoine + Succinate + CO2 (R08050, EC 1.14.11.55). Catalysed by ectoine hydroxylase: ectD (SGLAU_08340).
- 3-Hydroxypimeloyl-CoA <=> 3-Oxopimeloyl-CoA. 3-Hydroxypimeloyl-CoA + NAD+ <=> 3-Oxopimeloyl-CoA + NADH + H+ (R05305, EC 1.1.1.35). Catalysed by 3-hydroxyacyl-CoA dehydrogenase / enoyl-CoA hydratase / 3-hydroxybutyryl-CoA epimerase: SGLAU_28150.
- 3-Oxopimeloyl-CoA <=> Glutaryl-CoA. 3-Oxopimeloyl-CoA + CoA <=> Glutaryl-CoA + Acetyl-CoA (R05586, EC 2.3.1.16). Catalysed by acetyl-CoA acyltransferase: SGLAU_05290, SGLAU_25780.
- Xanthine <=> Urate. Xanthine + NAD+ + H2O <=> Urate + NADH + H+ (R02103, EC 1.17.1.4). Catalysed by xanthine dehydrogenase small subunit: SGLAU_29635; xanthine dehydrogenase large subunit: SGLAU_29640.
- Urate <=> 5-Hydroxyisourate. Urate + Oxygen + H2O <=> 5-Hydroxyisourate + Hydrogen peroxide (R02106, EC 1.7.3.3). Catalysed by urate oxidase: SGLAU_26725.
- 5-Hydroxyisourate <=> 5-Hydroxy-2-oxo-4-ureido-2,5-dihydro-1H-imidazole-5-carboxylate. 5-Hydroxyisourate + H2O <=> 5-Hydroxy-2-oxo-4-ureido-2,5-dihydro-1H-imidazole-5-carboxylate (R06601, EC 3.5.2.17). Catalysed by 5-hydroxyisourate hydrolase: SGLAU_26720.
- 5-Hydroxy-2-oxo-4-ureido-2,5-dihydro-1H-imidazole-5-carboxylate <=> (S)-Allantoin. 5-Hydroxy-2-oxo-4-ureido-2,5-dihydro-1H-imidazole-5-carboxylate <=> (S)-Allantoin + CO2 (R06604, EC 4.1.1.97). Catalysed by 2-oxo-4-hydroxy-4-carboxy-5-ureidoimidazoline decarboxylase: SGLAU_20915, SGLAU_26715.
- (S)-Allantoin <=> Allantoate. (S)-Allantoin + H2O <=> Allantoate (R02425, EC 3.5.2.5). Catalysed by allantoinase: allB (SGLAU_26825).
- Allantoate <=> (S)-Ureidoglycolate + Urea. Allantoate + H2O <=> (S)-Ureidoglycolate + Urea (R02422, EC 3.5.3.4). Catalysed by allantoicase: alc (SGLAU_26830).
- Urea <=> HCO3- + Ammonia. Urea + 2 H2O <=> HCO3- + 2 Ammonia (R13420, EC 3.5.1.5). Catalysed by urease subunit alpha: ureC2 (SGLAU_04935), ureC1 (SGLAU_23740), SGLAU_32110; urease subunit beta: SGLAU_04940; urease subunit gamma: ureA (SGLAU_04945); urease subunit gamma/beta: ureAB (SGLAU_23735), SGLAU_32105.
- Ammonia <=> L-Glutamine. ATP + L-Glutamate + Ammonia <=> ADP + Orthophosphate + L-Glutamine (R00253, EC 6.3.1.2). Catalysed by glutamine synthetase: SGLAU_06650, glnA1 (SGLAU_10040), glnII (SGLAU_10080), glnA2 (SGLAU_10185).
- 1,3,7-Trimethyluric acid <=> 3,6,8-Trimethylallantoin. 1,3,7-Trimethyluric acid + Oxygen + 2 H2O <=> 3,6,8-Trimethylallantoin + CO2 + Hydrogen peroxide (R07981, EC 1.7.3.3). Catalysed by urate oxidase: SGLAU_26725.
- Acrylic acid <=> Acrylamide. Acrylic acid + Ammonia <=> Acrylamide + H2O (R05551, EC 3.5.1.4). Catalysed by amidase: SGLAU_29180, amiA2 (SGLAU_29375).
- O-Succinyl-L-homoserine + Hydrogen sulfide <=> L-Homocysteine + Succinate (R01288, EC 2.5.1.48). Catalysed by cystathionine gamma-synthase: metB (SGLAU_21330).
- Anthranilate <=> Anthraniloyl-CoA. ATP + Anthranilate + CoA <=> AMP + Diphosphate + Anthraniloyl-CoA (R00982, EC 6.2.1.32). Catalysed by 2-aminobenzoate-CoA ligase: SGLAU_25625.
- Anthraniloyl-CoA <=> 2-Amino-5-oxocyclohex-1-enecarbonyl-CoA. Anthraniloyl-CoA + Oxygen + 2 NADH + 2 H+ <=> 2-Amino-5-oxocyclohex-1-enecarbonyl-CoA + H2O + 2 NAD+ (R03998, EC 1.14.13.40). Catalysed by anthraniloyl-CoA monooxygenase: SGLAU_25615.
- Anthraniloyl-CoA <=> 2-Amino-5-oxocyclohex-1-enecarbonyl-CoA. Anthraniloyl-CoA + Oxygen + 2 NADPH + 2 H+ <=> 2-Amino-5-oxocyclohex-1-enecarbonyl-CoA + H2O + 2 NADP+ (R03999, EC 1.14.13.40). Catalysed by anthraniloyl-CoA monooxygenase: SGLAU_25615.
- Thiosulfate <=> Sulfite. Thiosulfate + Cyanide ion <=> Sulfite + Thiocyanate (R01931, EC 2.8.1.1). Catalysed by thiosulfate/3-mercaptopyruvate sulfurtransferase: SGLAU_15855, sseB (SGLAU_25205).
- D-Glucose 1-phosphate <=> UDP-glucose. UTP + D-Glucose 1-phosphate <=> Diphosphate + UDP-glucose (R00289, EC 2.7.7.9). Catalysed by UTP--glucose-1-phosphate uridylyltransferase: SGLAU_14525.
- UDP-glucose <=> UDP-glucuronate. UDP-glucose + H2O + 2 NAD+ <=> UDP-glucuronate + 2 NADH + 2 H+ (R00286, EC 1.1.1.22). Catalysed by UDPglucose 6-dehydrogenase: rkpK (SGLAU_13870).
- O-Phospho-L-serine <=> L-Serine. O-Phospho-L-serine + H2O <=> L-Serine + Orthophosphate (R00582, EC 3.1.3.3). Catalysed by phosphoserine phosphatase: serB (SGLAU_08005).
- (R)-Lactate <=> Pyruvate. (R)-Lactate + NAD+ <=> Pyruvate + NADH + H+ (R00704, EC 1.1.1.28). Catalysed by D-lactate dehydrogenase: ddh (SGLAU_09655).
- Ethanol <=> Acetaldehyde. Ethanol + NADP+ <=> Acetaldehyde + NADPH + H+ (R00746, EC 1.1.1.2). Catalysed by alcohol dehydrogenase (NADP+): adhc1 (SGLAU_21300).
- Ethanol <=> Acetaldehyde. Ethanol + NAD+ <=> Acetaldehyde + NADH + H+ (R00754, EC 1.1.1.1). Catalysed by S-(hydroxymethyl)glutathione dehydrogenase / alcohol dehydrogenase: SGLAU_07475.
- D-Fructose 1-phosphate <=> Glycerone phosphate. D-Fructose 1-phosphate <=> Glycerone phosphate + D-Glyceraldehyde (R02568, EC 4.1.2.13). Catalysed by fructose-bisphosphate aldolase, class II: SGLAU_03795, fba.
- alpha-D-Glucose <=> beta-D-Glucose (R01602, EC 5.1.3.3). Catalysed by aldose 1-epimerase: SGLAU_10995, mro (SGLAU_11070), SGLAU_18165.
- beta-D-Glucose <=> beta-D-Glucose 6-phosphate. ATP + beta-D-Glucose <=> ADP + beta-D-Glucose 6-phosphate (R01600, EC 2.7.1.2). Catalysed by glucokinase: SGLAU_00215, SGLAU_03915, glkA (SGLAU_09690), SGLAU_15455, SGLAU_26900.
- beta-D-Glucose <=> beta-D-Glucose 6-phosphate. Polyphosphate + beta-D-Glucose <=> Polyphosphate + beta-D-Glucose 6-phosphate (R02187, EC 2.7.1.63). Catalysed by polyphosphate glucokinase: ppgK (SGLAU_21770).
- alpha-D-Glucose <=> alpha-D-Glucose 6-phosphate. ATP + alpha-D-Glucose <=> ADP + alpha-D-Glucose 6-phosphate (R01786, EC 2.7.1.2). Catalysed by glucokinase: SGLAU_00215, SGLAU_03915, glkA, SGLAU_15455, SGLAU_26900.
- alpha-D-Glucose <=> alpha-D-Glucose 6-phosphate. Polyphosphate + alpha-D-Glucose <=> Polyphosphate + alpha-D-Glucose 6-phosphate (R02189, EC 2.7.1.63). Catalysed by polyphosphate glucokinase: ppgK.
- Butanoyl-CoA <=> Crotonoyl-CoA. Butanoyl-CoA + NADP+ <=> Crotonoyl-CoA + NADPH + H+ (R09738, EC 1.3.1.86). Catalysed by crotonyl-CoA reductase: ccrA2 (SGLAU_27255).
- myo-Inositol <=> 2,4,6/3,5-Pentahydroxycyclohexanone. myo-Inositol + NAD+ <=> 2,4,6/3,5-Pentahydroxycyclohexanone + NADH + H+ (R01183, EC 1.1.1.18). Catalysed by myo-inositol 2-dehydrogenase / D-chiro-inositol 1-dehydrogenase: iolG (SGLAU_02915), SGLAU_26875, SGLAU_28665.
- 2,4,6/3,5-Pentahydroxycyclohexanone <=> 3D-3,5/4-Trihydroxycyclohexane-1,2-dione. 2,4,6/3,5-Pentahydroxycyclohexanone <=> 3D-3,5/4-Trihydroxycyclohexane-1,2-dione + H2O (R02782, EC 4.2.1.44). Catalysed by inosose dehydratase: SGLAU_28645.
- 3D-3,5/4-Trihydroxycyclohexane-1,2-dione <=> 5-Deoxy-D-glucuronate. 3D-3,5/4-Trihydroxycyclohexane-1,2-dione + H2O <=> 5-Deoxy-D-glucuronate (R08603, EC 3.7.1.22). Catalysed by 3D-(3,5/4)-trihydroxycyclohexane-1,2-dione acylhydrolase (decyclizing): SGLAU_12395.
- 5-Deoxy-D-glucuronate <=> 2-Deoxy-5-keto-D-gluconic acid (R08503, EC 5.3.1.30). Catalysed by 5-deoxy-glucuronate isomerase: iolB1 (SGLAU_12400).
- 2-Deoxy-5-keto-D-gluconic acid <=> 2-Deoxy-5-keto-D-gluconic acid 6-phosphate. 2-Deoxy-5-keto-D-gluconic acid + ATP <=> 2-Deoxy-5-keto-D-gluconic acid 6-phosphate + ADP (R05661, EC 2.7.1.92). Catalysed by 5-dehydro-2-deoxygluconokinase: SGLAU_12410.
- Benzoyl phosphate <=> Benzoate. Benzoyl phosphate + H2O <=> Benzoate + Orthophosphate (R01421, EC 3.6.1.7). Catalysed by acylphosphatase: SGLAU_24090.
- Cholesterol <=> Cholest-4-en-3-one. Cholesterol + Oxygen <=> Cholest-4-en-3-one + Hydrogen peroxide (R01459, EC 1.1.3.6). Catalysed by cholesterol oxidase: choD (SGLAU_20550), SGLAU_32275.
- Pyridoxamine <=> Pyridoxal. Pyridoxamine + H2O + Oxygen <=> Pyridoxal + Ammonia + Hydrogen peroxide (R01710, EC 1.4.3.5). Catalysed by pyridoxamine 5'-phosphate oxidase: pdxH2 (SGLAU_14965), pdxH (SGLAU_15095).
- Pyridoxine <=> Pyridoxal. Pyridoxine + Oxygen <=> Pyridoxal + Hydrogen peroxide (R01711, EC 1.4.3.5). Catalysed by pyridoxamine 5'-phosphate oxidase: pdxH2, pdxH.
- L-Homoserine <=> O-Phospho-L-homoserine. ATP + L-Homoserine <=> ADP + O-Phospho-L-homoserine (R01771, EC 2.7.1.39). Catalysed by homoserine kinase: thrB (SGLAU_22965).
- O-Phospho-L-homoserine <=> L-Threonine. O-Phospho-L-homoserine + H2O <=> L-Threonine + Orthophosphate (R01466, EC 4.2.3.1). Catalysed by threonine synthase: SGLAU_15425, thrC (SGLAU_22960).
- L-Threonine <=> Glycine. L-Threonine <=> Glycine + Acetaldehyde (R00751, EC 4.1.2.48). Catalysed by threonine aldolase: ltaE (SGLAU_03960).
- L-Homoserine <=> L-Aspartate 4-semialdehyde. L-Homoserine + NAD+ <=> L-Aspartate 4-semialdehyde + NADH + H+ (R01773, EC 1.1.1.3). Catalysed by homoserine dehydrogenase: hom (SGLAU_22955).
- L-Homoserine <=> L-Aspartate 4-semialdehyde. L-Homoserine + NADP+ <=> L-Aspartate 4-semialdehyde + NADPH + H+ (R01775, EC 1.1.1.3). Catalysed by homoserine dehydrogenase: hom.
- L-Homoserine <=> O-Succinyl-L-homoserine. Succinyl-CoA + L-Homoserine <=> CoA + O-Succinyl-L-homoserine (R01777, EC 2.3.1.46). Catalysed by homoserine O-acetyltransferase/O-succinyltransferase: metX (SGLAU_03540).
- Pectin <=> Pectate. Pectin + n H2O <=> n Methanol + Pectate (R02362, EC 3.1.1.11). Catalysed by pectinesterase: SGLAU_08415, SGLAU_15935.
- Pectate <=> 4-(4-Deoxy-alpha-D-gluc-4-enuronosyl)-D-galacturonate. Pectate <=> 4-(4-Deoxy-alpha-D-gluc-4-enuronosyl)-D-galacturonate + Pectate (R02361, EC 4.2.2.2). Catalysed by pectate lyase: SGLAU_08420, SGLAU_30580; pectate lyase: SGLAU_04075, SGLAU_08405.
- L-Rhamnose <=> L-Rhamnulose (R02437, EC 5.3.1.14). Catalysed by L-rhamnose isomerase / sugar isomerase: SGLAU_29790.
- L-Rhamnulose <=> L-Rhamnulose 1-phosphate. ATP + L-Rhamnulose <=> ADP + L-Rhamnulose 1-phosphate (R03014, EC 2.7.1.5). Catalysed by rhamnulokinase: SGLAU_29780.
- N-Succinyl-LL-2,6-diaminoheptanedioate <=> LL-2,6-Diaminoheptanedioate. N-Succinyl-LL-2,6-diaminoheptanedioate + H2O <=> Succinate + LL-2,6-Diaminoheptanedioate (R02734, EC 3.5.1.18). Catalysed by succinyl-diaminopimelate desuccinylase: dapE (SGLAU_22010).
- LL-2,6-Diaminoheptanedioate <=> meso-2,6-Diaminoheptanedioate (R02735, EC 5.1.1.7). Catalysed by diaminopimelate epimerase: dapF (SGLAU_24965).
- meso-2,6-Diaminoheptanedioate <=> L-Lysine. meso-2,6-Diaminoheptanedioate <=> L-Lysine + CO2 (R00451, EC 4.1.1.20). Catalysed by diaminopimelate decarboxylase: SGLAU_13975, lysA (SGLAU_22950).
- L-Fuculose 1-phosphate <=> (S)-Lactaldehyde + Glycerone phosphate. L-Fuculose 1-phosphate <=> Glycerone phosphate + (S)-Lactaldehyde (R02262, EC 4.1.2.17). Catalysed by L-fuculose-phosphate aldolase: SGLAU_00555, SGLAU_08210.
- D-Fructose <=> D-Fructose 1-phosphate. Protein N(pi)-phospho-L-histidine + D-Fructose <=> Protein histidine + D-Fructose 1-phosphate (R03232, EC 2.7.1.202). Catalysed by fructose PTS system EIIBC or EIIC component: SGLAU_14595.
- 2-Carboxy-2,5-dihydro-5-oxofuran-2-acetate <=> 2-Oxo-2,3-dihydrofuran-5-acetate. 2-Carboxy-2,5-dihydro-5-oxofuran-2-acetate <=> 2-Oxo-2,3-dihydrofuran-5-acetate + CO2 (R03470, EC 4.1.1.44). Catalysed by 3-oxoadipate enol-lactonase / 4-carboxymuconolactone decarboxylase: SGLAU_27010.
- D-Allose 6-phosphate <=> D-Allulose 6-phosphate (R09030, EC 5.3.1.6). Catalysed by ribose 5-phosphate isomerase B: SGLAU_03010, rpiB.
- 3-Hydroxy-3-(4-methylpent-3-en-1-yl)glutaryl-CoA <=> 7-Methyl-3-oxo-6-octenoyl-CoA. 3-Hydroxy-3-(4-methylpent-3-en-1-yl)glutaryl-CoA <=> 7-Methyl-3-oxo-6-octenoyl-CoA + Acetate (R08090, EC 4.1.3.4). Catalysed by hydroxymethylglutaryl-CoA lyase: SGLAU_12670.
- 7-Methyl-3-oxo-6-octenoyl-CoA <=> 5-Methylhex-4-enoyl-CoA + Acetyl-CoA. 7-Methyl-3-oxo-6-octenoyl-CoA + CoA <=> 5-Methylhex-4-enoyl-CoA + Acetyl-CoA (R08091, EC 2.3.1.16). Catalysed by acetyl-CoA acyltransferase: SGLAU_05290, SGLAU_25780.
- (2E)-5-Methylhexa-2,4-dienoyl-CoA <=> 3-Hydroxy-5-methylhex-4-enoyl-CoA. (2E)-5-Methylhexa-2,4-dienoyl-CoA + H2O <=> 3-Hydroxy-5-methylhex-4-enoyl-CoA (R08093, EC 4.2.1.17). Catalysed by enoyl-CoA hydratase: SGLAU_15105, SGLAU_23430; 3-hydroxyacyl-CoA dehydrogenase / enoyl-CoA hydratase / 3-hydroxybutyryl-CoA epimerase: SGLAU_28150.
- 3-Hydroxy-5-methylhex-4-enoyl-CoA <=> 5-Methyl-3-oxo-4-hexenoyl-CoA. 3-Hydroxy-5-methylhex-4-enoyl-CoA + NAD+ <=> 5-Methyl-3-oxo-4-hexenoyl-CoA + NADH + H+ (R08094, EC 1.1.1.35). Catalysed by 3-hydroxyacyl-CoA dehydrogenase / enoyl-CoA hydratase / 3-hydroxybutyryl-CoA epimerase: SGLAU_28150.
- 5-Methyl-3-oxo-4-hexenoyl-CoA <=> 3-Methylcrotonyl-CoA. 5-Methyl-3-oxo-4-hexenoyl-CoA + CoA <=> 3-Methylcrotonyl-CoA + Acetyl-CoA (R08095, EC 2.3.1.16). Catalysed by acetyl-CoA acyltransferase: SGLAU_05290, SGLAU_25780.
- 4-Hydroxyphenylglyoxylate <=> 4-Hydroxybenzaldehyde. 4-Hydroxyphenylglyoxylate <=> 4-Hydroxybenzaldehyde + CO2 (R02672, EC 4.1.1.7). Catalysed by benzoylformate decarboxylase: SGLAU_07035, SGLAU_07045.
- O-Phospho-L-serine <=> 3-Phosphonooxypyruvate. O-Phospho-L-serine + 2-Oxoglutarate <=> 3-Phosphonooxypyruvate + L-Glutamate (R04173, EC 2.6.1.52). Catalysed by phosphoserine aminotransferase: serC (SGLAU_15160).
- 2,3,4,5-Tetrahydrodipicolinate <=> (2S,4S)-4-Hydroxy-2,3,4,5-tetrahydrodipicolinate. 2,3,4,5-Tetrahydrodipicolinate + NAD+ + H2O <=> (2S,4S)-4-Hydroxy-2,3,4,5-tetrahydrodipicolinate + NADH + H+ (R04198, EC 1.17.1.8). Catalysed by 4-hydroxy-tetrahydrodipicolinate reductase: dapB (SGLAU_24700).
- 2,3,4,5-Tetrahydrodipicolinate <=> (2S,4S)-4-Hydroxy-2,3,4,5-tetrahydrodipicolinate. 2,3,4,5-Tetrahydrodipicolinate + NADP+ + H2O <=> (2S,4S)-4-Hydroxy-2,3,4,5-tetrahydrodipicolinate + NADPH + H+ (R04199, EC 1.17.1.8). Catalysed by 4-hydroxy-tetrahydrodipicolinate reductase: dapB.
- Protoanemonin <=> cis-Acetylacrylate. Protoanemonin + H2O <=> cis-Acetylacrylate (R05510, EC 3.1.1.45). Catalysed by carboxymethylenebutenolidase: SGLAU_02435.
- 2,3,4,5-Tetrahydrodipicolinate <=> N-Succinyl-2-L-amino-6-oxoheptanedioate. Succinyl-CoA + 2,3,4,5-Tetrahydrodipicolinate + H2O <=> CoA + N-Succinyl-2-L-amino-6-oxoheptanedioate (R04365, EC 2.3.1.117). Catalysed by 2,3,4,5-tetrahydropyridine-2,6-dicarboxylate N-succinyltransferase: dapD (SGLAU_08565).
- N-Succinyl-LL-2,6-diaminoheptanedioate <=> N-Succinyl-2-L-amino-6-oxoheptanedioate. N-Succinyl-LL-2,6-diaminoheptanedioate + 2-Oxoglutarate <=> N-Succinyl-2-L-amino-6-oxoheptanedioate + L-Glutamate (R04475, EC 2.6.1.17). Catalysed by acetylornithine/N-succinyldiaminopimelate aminotransferase: argD (SGLAU_06485); N-succinyldiaminopimelate aminotransferase: dapC (SGLAU_18135).
- cis-4-Carboxymethylenebut-2-en-4-olide <=> 2-Maleylacetate. cis-4-Carboxymethylenebut-2-en-4-olide + H2O <=> 2-Maleylacetate (R03893, EC 3.1.1.45). Catalysed by carboxymethylenebutenolidase: SGLAU_02435.
- Chloroacetaldehyde <=> Chloroacetic acid. Chloroacetaldehyde + NAD+ + H2O <=> Chloroacetic acid + NADH + H+ (R05286, EC 1.2.1.3). Catalysed by aldehyde dehydrogenase (NAD+): dhaS, SGLAU_18730, SGLAU_21165.
- Chloroacetic acid <=> Glycolate. Chloroacetic acid + H2O <=> Glycolate + Hydrochloric acid (R05287, EC 3.8.1.3). Catalysed by haloacetate dehalogenase: SGLAU_01255.
- trans-3-Chloro-2-propene-1-ol <=> trans-3-Chloroallyl aldehyde. trans-3-Chloro-2-propene-1-ol + NAD+ <=> trans-3-Chloroallyl aldehyde + NADH + H+ (R05233, EC 1.1.1.1). Catalysed by S-(hydroxymethyl)glutathione dehydrogenase / alcohol dehydrogenase: SGLAU_07475.
- trans-3-Chloroallyl aldehyde <=> trans-3-Chloroacrylic acid. trans-3-Chloroallyl aldehyde + H2O <=> trans-3-Chloroacrylic acid + 2 H+ (R05237, EC 1.2.1.3). Catalysed by aldehyde dehydrogenase (NAD+): dhaS, SGLAU_18730, SGLAU_21165.
- cis-3-Chloro-2-propene-1-ol <=> cis-3-Chloroallyl aldehyde. cis-3-Chloro-2-propene-1-ol + NAD+ <=> cis-3-Chloroallyl aldehyde + NADH + H+ (R05234, EC 1.1.1.1). Catalysed by S-(hydroxymethyl)glutathione dehydrogenase / alcohol dehydrogenase: SGLAU_07475.
- cis-3-Chloroallyl aldehyde <=> cis-3-Chloroacrylic acid. cis-3-Chloroallyl aldehyde + H2O <=> cis-3-Chloroacrylic acid + 2 H+ (R05238, EC 1.2.1.3). Catalysed by aldehyde dehydrogenase (NAD+): dhaS, SGLAU_18730, SGLAU_21165.
- Benzoylacetyl-CoA <=> Benzoyl-CoA. Benzoylacetyl-CoA + CoA <=> Benzoyl-CoA + Acetyl-CoA (R05506, EC 2.3.1.16). Catalysed by acetyl-CoA acyltransferase: SGLAU_05290, SGLAU_25780.
- 3-(3-Hydroxyphenyl)propanoic acid <=> 3-(2,3-Dihydroxyphenyl)propanoate. 3-(3-Hydroxyphenyl)propanoic acid + Oxygen + NADH + H+ <=> 3-(2,3-Dihydroxyphenyl)propanoate + H2O + NAD+ (R06786, EC 1.14.13.127). Catalysed by 3-(3-hydroxy-phenyl)propionate hydroxylase: SGLAU_24875.
- Phenylpropanoate <=> cis-3-(Carboxy-ethyl)-3,5-cyclo-hexadiene-1,2-diol. Phenylpropanoate + Oxygen + NADH + H+ <=> cis-3-(Carboxy-ethyl)-3,5-cyclo-hexadiene-1,2-diol + NAD+ (R06782, EC 1.14.12.19). Catalysed by 3-phenylpropionate/trans-cinnamate dioxygenase ferredoxin reductase component: SGLAU_09590, SGLAU_11300; 3-phenylpropionate/trans-cinnamate dioxygenase ferredoxin component: SGLAU_08590.
- cis-2-Chloro-4-carboxymethylenebut-2-en-1,4-olide <=> 2-Chloromaleylacetate. cis-2-Chloro-4-carboxymethylenebut-2-en-1,4-olide + H2O <=> 2-Chloromaleylacetate (R05511, EC 3.1.1.45). Catalysed by carboxymethylenebutenolidase: SGLAU_02435.
- trans-4-Carboxymethylenebut-2-en-4-olide <=> 2-Maleylacetate. trans-4-Carboxymethylenebut-2-en-4-olide + H2O <=> 2-Maleylacetate (R06838, EC 3.1.1.45). Catalysed by carboxymethylenebutenolidase: SGLAU_02435.
- 2,5-Dichloro-carboxymethylenebut-2-en-4-olide <=> 2,5-Dichloro-4-oxohex-2-enedioate. 2,5-Dichloro-carboxymethylenebut-2-en-4-olide + H2O <=> 2,5-Dichloro-4-oxohex-2-enedioate (R06835, EC 3.1.1.45). Catalysed by carboxymethylenebutenolidase: SGLAU_02435.
- 1-Hydroxymethylnaphthalene <=> 1-Naphthaldehyde. 1-Hydroxymethylnaphthalene + NAD+ <=> 1-Naphthaldehyde + NADH + H+ (R06917, EC 1.1.1.1). Catalysed by S-(hydroxymethyl)glutathione dehydrogenase / alcohol dehydrogenase: SGLAU_07475.
- (2-Naphthyl)methanol <=> 2-Naphthaldehyde. (2-Naphthyl)methanol + NAD+ <=> 2-Naphthaldehyde + NADH + H+ (R06927, EC 1.1.1.1). Catalysed by S-(hydroxymethyl)glutathione dehydrogenase / alcohol dehydrogenase: SGLAU_07475.
- 2-Phenylacetamide <=> Phenylacetic acid. 2-Phenylacetamide + H2O <=> Phenylacetic acid + Ammonia (R02540, EC 3.5.1.4). Catalysed by amidase: SGLAU_29180, amiA2.
- alpha-Oxo-benzeneacetic acid <=> Benzaldehyde. alpha-Oxo-benzeneacetic acid <=> Benzaldehyde + CO2 (R01764, EC 4.1.1.7). Catalysed by benzoylformate decarboxylase: SGLAU_07035, SGLAU_07045.
- Benzamide <=> Benzoate. Benzamide + H2O <=> Benzoate + Ammonia (R05590, EC 3.5.1.4). Catalysed by amidase: SGLAU_29180, amiA2.
- 5-Fluoromuconolactone <=> 2-Maleylacetate. 5-Fluoromuconolactone + H2O <=> 2-Maleylacetate + Hydrofluoric acid (R08120, EC 3.1.1.45). Catalysed by carboxymethylenebutenolidase: SGLAU_02435.
- 4-Fluoromuconolactone <=> 2-Maleylacetate. 4-Fluoromuconolactone + H2O <=> 2-Maleylacetate + Hydrofluoric acid (R08121, EC 3.1.1.45). Catalysed by carboxymethylenebutenolidase: SGLAU_02435.
- L-Fucose <=> L-Fucono-1,5-lactone. L-Fucose + NAD+ <=> L-Fucono-1,5-lactone + NADH + H+ (R08926, EC 1.1.1.122). Catalysed by D-threo-aldose 1-dehydrogenase: SGLAU_29185.
- 2,3,5-Trichlorodienelactone <=> 2,3,5-Trichloromaleylacetate. 2,3,5-Trichlorodienelactone + H2O <=> 2,3,5-Trichloromaleylacetate (R09136, EC 3.1.1.45). Catalysed by carboxymethylenebutenolidase: SGLAU_02435.
- 3-Chloro-2-methyldienelactone <=> 3-Chloro-2-methylmaleylacetate. 3-Chloro-2-methyldienelactone + H2O <=> 3-Chloro-2-methylmaleylacetate (R09220, EC 3.1.1.45). Catalysed by carboxymethylenebutenolidase: SGLAU_02435.
- 2-Chloro-5-methyl-cis-dienelactone <=> 2-Chloro-5-methylmaleylacetate. 2-Chloro-5-methyl-cis-dienelactone + H2O <=> 2-Chloro-5-methylmaleylacetate (R09222, EC 3.1.1.45). Catalysed by carboxymethylenebutenolidase: SGLAU_02435.
- 1D-chiro-Inositol <=> 1-Keto-D-chiro-inositol. 1D-chiro-Inositol + NAD+ <=> 1-Keto-D-chiro-inositol + NADH + H+ (R09951, EC 1.1.1.369). Catalysed by myo-inositol 2-dehydrogenase / D-chiro-inositol 1-dehydrogenase: iolG, SGLAU_26875, SGLAU_28665.
- Methanesulfonic acid <=> Sulfite. Methanesulfonic acid + Reduced FMN + Oxygen <=> FMN + Sulfite + H2O + Formaldehyde (R10206, EC 1.14.14.34, 1.14.14.5). Catalysed by FMN reductase: SGLAU_03060, SGLAU_19285, SGLAU_29585; alkanesulfonate monooxygenase: SGLAU_03090, ssuD (SGLAU_29595).
- 2,4-Dimethylphenol <=> 4-Hydroxy-3-methylbenzaldehyde. 2,4-Dimethylphenol + 4 Oxidized azurin + H2O <=> 4-Hydroxy-3-methylbenzaldehyde + 4 Reduced azurin + 4 H+ (R11194, EC 1.17.9.1). Catalysed by 4-cresol dehydrogenase (hydroxylating) flavoprotein subunit: SGLAU_25455.
- 3,24-Dioxocholest-4-en-26-oyl-CoA <=> 3-Oxochol-4-en-24-oyl-CoA. 3,24-Dioxocholest-4-en-26-oyl-CoA + CoA <=> 3-Oxochol-4-en-24-oyl-CoA + Propanoyl-CoA (R13467, EC 2.3.1.16). Catalysed by acetyl-CoA acyltransferase: SGLAU_05290, SGLAU_25780.
- 3,22-Dioxochol-4-en-24-oyl-CoA <=> 3-Oxopregnene-20-carboxyl-CoA. 3,22-Dioxochol-4-en-24-oyl-CoA + CoA <=> 3-Oxopregnene-20-carboxyl-CoA + Acetyl-CoA (R13471, EC 2.3.1.16). Catalysed by acetyl-CoA acyltransferase: SGLAU_05290, SGLAU_25780.
- 3-[(3aS,4S,5R,7aS)-5-Hydroxy-7a-methyl-1-oxooctahydro-1H-inden-4-yl]-3-oxopropanoyl-CoA <=> (3aS,4S,5R,7aS)-5-Hydroxy-7a-methyl-1-oxooctahydro-1H-indene-4-carboxyl-CoA + Acetyl-CoA. 3-[(3aS,4S,5R,7aS)-5-Hydroxy-7a-methyl-1-oxooctahydro-1H-inden-4-yl]-3-oxopropanoyl-CoA + CoA <=> (3aS,4S,5R,7aS)-5-Hydroxy-7a-methyl-1-oxooctahydro-1H-indene-4-carboxyl-CoA + Acetyl-CoA (R13479, EC 2.3.1.16). Catalysed by acetyl-CoA acyltransferase: SGLAU_05290, SGLAU_25780.
- 9-Carboxy-6-methyl-3,7-dioxononanoyl-CoA <=> 7-Carboxy-4-methyl-5-oxoheptanoyl-CoA. 9-Carboxy-6-methyl-3,7-dioxononanoyl-CoA + CoA <=> 7-Carboxy-4-methyl-5-oxoheptanoyl-CoA + Acetyl-CoA (R13483, EC 2.3.1.16). Catalysed by acetyl-CoA acyltransferase: SGLAU_05290, SGLAU_25780.

## Other genes on the map
- SGLAU_29575: alkanesulfonate monooxygenase, FMNH(2)-dependent protein [K17228; EC 1.14.14.35]

## Modules complete in this genome
- Ectoine biosynthesis, aspartate => ectoine (M00033)
- Pentose phosphate pathway (Pentose phosphate cycle) (M00004)
- Pentose phosphate pathway, oxidative phase, glucose-6P => ribulose-5P (M00006)
- Pentose phosphate pathway, non-oxidative phase, fructose-6P => ribose-5P (M00007)
- Assimilatory sulfate reduction, sulfate => H2S (M00176)
- Phosphate acetyltransferase-acetate kinase pathway, acetyl-CoA => acetate (M00579)
- CAM (Crassulacean acid metabolism), dark (M00168)

## Related pathways
- Glycolysis / Gluconeogenesis; Citrate cycle (TCA cycle); Pentose phosphate pathway; Fructose and mannose metabolism; Ascorbate and aldarate metabolism; Purine metabolism; Glycine, serine and threonine metabolism; Lysine biosynthesis; Lysine degradation; Tyrosine metabolism; Phenylalanine metabolism; Chlorocyclohexane and chlorobenzene degradation; Benzoate degradation; Fluorobenzoate degradation; Inositol phosphate metabolism; Pyruvate metabolism; Xylene degradation; Toluene degradation; Chloroalkane and chloroalkene degradation; Naphthalene degradation; Aminobenzoate degradation; Glyoxylate and dicarboxylate metabolism; Styrene degradation; Methane metabolism; Carbon fixation by Calvin cycle; Other carbon fixation pathways; Vitamin B6 metabolism; Nicotinate and nicotinamide metabolism; Pinene, camphor and geraniol degradation; Nitrogen metabolism; Sulfur metabolism; Caprolactam degradation; Steroid degradation
